One subsystem of Generated by homology with MetaCyc database (JunGeng/Microbiota-D3), a genome-scale metabolic model of Oribacterium sinus F0268: 3 reactions and 3 genes.

- 2-hydroxyethylphosphonate + NAD+ <=> phosphonoacetaldehyde + NADH + H+ in the system. phosphonoacetaldehyde reductase;phophonoacetaldehyde reductase (EC 1.1.1.309), encoded by WP_007157551.1.
- phosphoenolpyruvate + H+ <=> 3-phosphonopyruvate in the system. phosphoenolpyruvate phosphomutase;phosphoenolpyruvate mutase (EC 5.4.2.9), encoded by WP_007157552.1.
- 3-phosphonopyruvate + H+ => CO2 + phosphonoacetaldehyde in the system. phosphonopyruvate decarboxylase;3-phosphonopyruvate decarboxylase (EC 4.1.1.82), encoded by WP_007157549.1.

Subsystem: phosphinothricin tripeptide biosynthesis